A KEGG organism pathway
Organism: Ehrlichia chaffeensis Osceola (Prokaryotes > Bacteria > Alphaproteobacteria > Ehrlichia)
The steps and any description are KEGG's general ones. This genome's genes are matched to them by orthology.
Only part of this genome's gene assignments is listed here.

## Reaction sequence 1 (genes listed for only part of it)
(1) Acetyl-CoA => Pyruvate. Reaction R01196 or R10866.
(2) Pyruvate => Phosphoenolpyruvate. ATP + Pyruvate + Orthophosphate <=> AMP + Phosphoenolpyruvate + Diphosphate (R00206, EC 2.7.9.1). Catalysed by pyruvate, orthophosphate dikinase: ppdK (ECHOSC_0287).
(3) Phosphoenolpyruvate => Oxaloacetate. Reaction R00345.
(4) Oxaloacetate => (S)-Malate. (S)-Malate + NAD+ <=> Oxaloacetate + NADH + H+ (R00342, EC 1.1.1.37). Catalysed by malate dehydrogenase: mdh (ECHOSC_0574).
(5) (S)-Malate <=> Fumarate. (S)-Malate <=> Fumarate + H2O (R01082, EC 4.2.1.2). Catalysed by fumarate hydratase, class II: fumC (ECHOSC_0329).
(6) Fumarate <=> Succinate. Quinone + Succinate <=> Hydroquinone + Fumarate (R02164, EC 1.3.5.1). Catalysed by succinate dehydrogenase flavoprotein subunit: sdhA (ECHOSC_0272); succinate dehydrogenase iron-sulfur subunit: ECHOSC_0273.
(7) Succinate => Succinyl-CoA. ATP + Succinate + CoA <=> ADP + Orthophosphate + Succinyl-CoA (R00405, EC 6.2.1.5). Catalysed by succinyl-CoA synthetase alpha subunit: ECHOSC_0878; succinyl-CoA synthetase beta subunit: sucC (ECHOSC_0877).
(8) Succinyl-CoA => 2-Oxoglutarate. Reaction R01197.
(9) 2-Oxoglutarate => Isocitrate. Isocitrate + NADP+ <=> 2-Oxoglutarate + CO2 + NADPH + H+ (R00267, EC 1.1.1.42). Catalysed by isocitrate dehydrogenase: icd (ECHOSC_0070).
(10) Isocitrate => cis-Aconitate. Isocitrate <=> cis-Aconitate + H2O (R01900, EC 4.2.1.3). Catalysed by aconitate hydratase A / 2-methylisocitrate dehydratase: ECHOSC_0142.
(11) cis-Aconitate => Citrate. Citrate <=> cis-Aconitate + H2O (R01325, EC 4.2.1.3). Catalysed by aconitate hydratase A / 2-methylisocitrate dehydratase: ECHOSC_0142.
(12) Citrate => (3S)-Citryl-CoA. Reaction R01322.
(13) (3S)-Citryl-CoA => Oxaloacetate + Acetyl-CoA. Reaction R00354.

Name of this pathway: Carbon fixation pathways in prokaryotes - Ehrlichia chaffeensis Osceola
KEGG pathway echs00720
Class: Metabolism > Energy metabolism
